Phenylalanine, tyrosine and tryptophan biosynthesis in an organism or community that the file does not name
Subsystem of gapfilled_cpd00016_c0 (C-CoMP-STC/GEM-mit1002), a genome-scale metabolic model of an organism or community that the file does not name. It holds 20 reactions and 17 genes.
The model file names no subsystems; reactions are grouped by the subsystem or pathway that their identifiers have in BiGG, VMH, KEGG or MetaCyc, so a group may be only a fragment of its pathway.

reaction | equation | compartment | EC | gene rule | PMID
ATP:shikimate 3-phosphotransferase | ATP + Shikimate => ADP + H+ + 3-phosphoshikimate | cytosol | 2.7.1.71 | 432 | -
Phosphoenolpyruvate:3-phosphoshikimate 5-O-(1-carboxyvinyl)-transferase | Phosphoenolpyruvate + 3-phosphoshikimate <=> Phosphate + 5-O--1-Carboxyvinyl-3-phosphoshikimate | cytosol | 2.5.1.19 | 1275 or 2106 | -
5-O-(1-Carboxyvinyl)-3-phosphoshikimate phosphate-lyase (chorismate-forming) | 5-O--1-Carboxyvinyl-3-phosphoshikimate => Phosphate + Chorismate | cytosol | 4.2.3.5 | 1194 | -
Chorismate pyruvate-lyase (amino-accepting) | L-Glutamine + Chorismate => Pyruvate + L-Glutamate + H+ + Anthranilate | cytosol | 4.1.3.27 | 1377 and 1376 | -
N-(5-Phospho-D-ribosyl)anthranilate:pyrophosphate phosphoribosyl-transferase | Anthranilate + PRPP => PPi + H+ + N-5-phosphoribosyl-anthranilate | cytosol | 2.4.2.18 | 1375 | -
N-(5-Phospho-beta-D-ribosyl)anthranilate ketol-isomerase | N-5-phosphoribosyl-anthranilate <=> 1-(2-carboxyphenylamino)-1-deoxyribulose 5-phosphate | cytosol | 5.3.1.24 | 1374 | -
1-(2-Carboxyphenylamino)-1-deoxy-D-ribulose-5-phosphate carboxy-lyase(cyclizing) | H+ + 1-(2-carboxyphenylamino)-1-deoxyribulose 5-phosphate => H2O + CO2 + Indoleglycerol phosphate | cytosol | 4.1.1.48 | 1374 | -
(1S,2R)-1-C-(indol-3-yl)glycerol 3-phosphate D-glyceraldehyde-3-phosphate-lyase | Indoleglycerol phosphate <=> Glyceraldehyde3-phosphate + indol | cytosol | 4.1.2.8, 4.2.1.20 | 1373 and 1372 | -
L-serine hydro-lyase (adding indole; L-tryptophan-forming) | L-Serine + indol => H2O + L-Tryptophan | cytosol | 4.2.1.122, 4.2.1.20 | 1373 and 1372 | -
Chorismate pyruvatemutase | Chorismate => Prephenate | cytosol | 5.4.99.5 | 1276 or 1275 or 1276 | -
Prephenate:NAD+ oxidoreductase(decarboxylating) | NAD + Prephenate => NADH + CO2 + p-hydroxyphenylpyruvate | cytosol | 1.3.1.12 | 1275 or 2106 | -
Prephenate:NADP+ oxidoreductase(decarboxylating) | NADP + Prephenate => NADPH + CO2 + p-hydroxyphenylpyruvate | cytosol | 1.3.1.13 | 1275 | -
prephenate hydro-lyase (decarboxylating; phenylpyruvate-forming) | H+ + Prephenate => H2O + CO2 + Phenylpyruvate | cytosol | 4.2.1.51, 4.2.1.91 | 1276 or 1276 or 1275 | -
chorismate pyruvate-lyase (amino-accepting; anthranilate-forming) | NH3 + Chorismate => H2O + Pyruvate + H+ + Anthranilate | cytosol | 4.1.3.27 | 1377 and 1376 | -
Shikimate:NADP+ 3-oxidoreductase | NADP + Shikimate <=> NADPH + H+ + 3-Dehydroshikimate | cytosol | 1.1.1.25, 1.1.1.282 | 28 | -
3-Dehydroshikimate hydro-lyase | 3-Dehydroshikimate => H2O + Protocatechuate | cytosol | 4.2.1.118 | 1984 | -
Phosphoenolpyruvate:D-erythrose-4-phosphate C-(1-carboxyvinyl)transferase (phosphate hydrolysing, 2-carboxy-2-oxoethyl-forming) | H2O + Phosphoenolpyruvate + D-Erythrose4-phosphate => Phosphate + DAHP | cytosol | 2.5.1.54, 4.1.2.15 | 1343 and 1274 | -
2-Dehydro-3-deoxy-D-arabino-heptonate 7-phosphate phosphate-lyase (cyclyzing) | DAHP => Phosphate + 5-Dehydroquinate | cytosol | 4.2.3.4 | 431 | -
3-Dehydroquinate hydro-lyase | 5-Dehydroquinate => H2O + 3-Dehydroshikimate | cytosol | 4.2.1.10 | 3820 | -
L-arogenate:NAD+ oxidoreductase | NAD + Pretyrosine => NADH + CO2 + L-Tyrosine | cytosol | 1.3.1.43, 1.3.1.79 | 1275 | -